L-aspartate degradation I in an organism or community that the file does not name
Subsystem of L_lactis_NZ9000 (DriesClose/Validation-PaRMMoSaHN), a genome-scale metabolic model of an organism or community that the file does not name. It holds 7 reactions and 3 genes.

reaction | equation | compartment | EC | gene rule | PMID
rxn00260_c0: L-Aspartate:2-oxoglutarate aminotransferase | 2-Oxoglutarate + L-Aspartate <=> L-Glutamate + Oxaloacetate | cytosol | 2.6.1.1 | KDHFCO_00365 or KDHFCO_00920 or KDHFCO_10455 | -
rxn00493_c0: L-Phenylalanine:2-oxoglutarate aminotransferase | 2-Oxoglutarate + L-Phenylalanine <=> L-Glutamate + Phenylpyruvate | cytosol | 2.6.1.1, 2.6.1.57, 2.6.1.27 | KDHFCO_00365 or KDHFCO_00920 or KDHFCO_10455 | -
rxn00527_c0: L-Tyrosine:2-oxoglutarate aminotransferase | 2-Oxoglutarate + L-Tyrosine <=> L-Glutamate + p-hydroxyphenylpyruvate | cytosol | 2.6.1.1 | KDHFCO_00365 or KDHFCO_00920 or KDHFCO_10455 | -
rxn00647_c0: L-Cysteine:2-oxoglutarate aminotransferase | 2-Oxoglutarate + L-Cysteine <=> L-Glutamate + Mercaptopyruvate | cytosol | 2.6.1.1 | KDHFCO_00365 or KDHFCO_00920 or KDHFCO_10455 | -
rxn01757_c0: L-Cysteate:2-oxoglutarate aminotransferase | 2-Oxoglutarate + L-Cysteate <=> L-Glutamate + 3-Sulfopyruvate | cytosol | 2.6.1.1 | KDHFCO_00365 or KDHFCO_00920 or KDHFCO_10455 | -
rxn01906_c0: 3-Sulfino-L-alanine:2-oxoglutarate aminotransferase | 2-Oxoglutarate + 3-Sulfinoalanine <=> L-Glutamate + 3-Sulfinopyruvate | cytosol | 2.6.1.1 | KDHFCO_00365 or KDHFCO_00920 or KDHFCO_10455 | -
rxn15507_c0: L-erythro-4-Hydroxyglutamate:2-oxoglutarate aminotransferase | 2-Oxoglutarate + (2S,4R)-2-amino-4-hydroxypentanedioate <=> L-Glutamate + (2R)-2-hydroxy-4-oxopentanedioate | cytosol | 2.6.1.1 | KDHFCO_00365 or KDHFCO_00920 or KDHFCO_10455 | -

Genes: KDHFCO_00365, KDHFCO_00920, KDHFCO_10455